Pathway: Pantothenate and CoA biosynthesis - Neisseria meningitidis 053442 (serogroup C)
KEGG pathway nmn00770
Organism: Neisseria meningitidis 053442 (serogroup C) (Prokaryotes > Bacteria > Betaproteobacteria > Neisseria)
Derived from the reference map by orthology, which does not show that the pathway is active here.
Class: Metabolism > Metabolism of cofactors and vitamins

[Coenzyme A biosynthesis, pantothenate => CoA (module M00120, complete in this genome)]
(1) Pantothenate => D-4'-Phosphopantothenate. ATP + Pantothenate <=> ADP + D-4'-Phosphopantothenate (R03018, EC 2.7.1.33). Catalysed by biotin---[acetyl-CoA-carboxylase] ligase / type III pantothenate kinase: birA (NMCC_0112).
(2) D-4'-Phosphopantothenate => (R)-4'-Phosphopantothenoyl-L-cysteine. CTP + D-4'-Phosphopantothenate + L-Cysteine <=> CMP + Diphosphate + (R)-4'-Phosphopantothenoyl-L-cysteine (R04231, EC 6.3.2.5). Catalysed by phosphopantothenoylcysteine decarboxylase / phosphopantothenate---cysteine ligase: NMCC_1568.
(3) (R)-4'-Phosphopantothenoyl-L-cysteine => Pantetheine 4'-phosphate. (R)-4'-Phosphopantothenoyl-L-cysteine <=> Pantetheine 4'-phosphate + CO2 (R03269, EC 4.1.1.36). Catalysed by phosphopantothenoylcysteine decarboxylase / phosphopantothenate---cysteine ligase: NMCC_1568.
(4) Pantetheine 4'-phosphate <=> Dephospho-CoA. ATP + Pantetheine 4'-phosphate <=> Diphosphate + Dephospho-CoA (R03035, EC 2.7.7.3). Catalysed by pantetheine-phosphate adenylyltransferase: kdtB (NMCC_0180).
(5) Dephospho-CoA => CoA. ATP + Dephospho-CoA <=> ADP + CoA (R00130, EC 2.7.1.24). Catalysed by dephospho-CoA kinase: NMCC_1812.

[Pantothenate biosynthesis, valine/L-aspartate => pantothenate (module M00119, partly present)]
(1) L-Valine <=> 3-Methyl-2-oxobutanoic acid. L-Valine + 2-Oxoglutarate <=> 3-Methyl-2-oxobutanoic acid + L-Glutamate (R01214, EC 2.6.1.42). Catalysed by branched-chain amino acid aminotransferase: ilvE (NMCC_1806).
(2) 3-Methyl-2-oxobutanoic acid => 2-Dehydropantoate. 5,10-Methylenetetrahydrofolate + 3-Methyl-2-oxobutanoic acid + H2O <=> Tetrahydrofolate + 2-Dehydropantoate (R01226, EC 2.1.2.11). Catalysed by 3-methyl-2-oxobutanoate hydroxymethyltransferase: panB (NMCC_0829).
(3) 2-Dehydropantoate <=> (R)-Pantoate. Reaction R02472. No gene is listed for this step.
(4) New starting compound: L-Aspartate => beta-Alanine. L-Aspartate <=> beta-Alanine + CO2 (R00489, EC 4.1.1.11). Catalysed by aspartate 1-decarboxylase: panD (NMCC_1195).
(5) (R)-Pantoate + beta-Alanine => Pantothenate. ATP + (R)-Pantoate + beta-Alanine <=> AMP + Diphosphate + Pantothenate (R02473, EC 6.3.2.1). Catalysed by pantoate--beta-alanine ligase: panC (NMCC_0830).

[Further reactions]
* CoA + Apo-[acyl-carrier protein] => Acyl-carrier protein + Adenosine 3',5'-bisphosphate. CoA + Apo-[acyl-carrier protein] <=> Adenosine 3',5'-bisphosphate + Acyl-carrier protein (R01625, EC 2.7.8.7). Catalysed by holo-[acyl-carrier protein] synthase: acpS (NMCC_1692).
* Pyruvate => (S)-2-Acetolactate. (S)-2-Acetolactate + CO2 <=> 2 Pyruvate (R00226, EC 2.2.1.6). Catalysed by acetolactate synthase I/II/III large subunit: ilvI (NMCC_1480); acetolactate synthase I/III small subunit: ilvH (NMCC_1479).
* (S)-2-Acetolactate => (R)-2,3-Dihydroxy-3-methylbutanoate. (R)-2,3-Dihydroxy-3-methylbutanoate + NADP+ <=> (S)-2-Acetolactate + NADPH + H+ (R04439, EC 1.1.1.86). Catalysed by ketol-acid reductoisomerase: ilvC (NMCC_1477).
* (R)-2,3-Dihydroxy-3-methylbutanoate => 3-Methyl-2-oxobutanoic acid. (R)-2,3-Dihydroxy-3-methylbutanoate <=> 3-Methyl-2-oxobutanoic acid + H2O (R04441, EC 4.2.1.9). Catalysed by dihydroxy-acid dehydratase: ilvD (NMCC_1068).
* Pantetheine => Pantetheine 4'-phosphate. ATP + Pantetheine <=> ADP + Pantetheine 4'-phosphate (R02971, EC 2.7.1.33). Catalysed by biotin---[acetyl-CoA-carboxylase] ligase / type III pantothenate kinase: birA.
* N-((R)-Pantothenoyl)-L-cysteine => (R)-4'-Phosphopantothenoyl-L-cysteine. ATP + N-((R)-Pantothenoyl)-L-cysteine <=> ADP + (R)-4'-Phosphopantothenoyl-L-cysteine (R04391, EC 2.7.1.33). Catalysed by biotin---[acetyl-CoA-carboxylase] ligase / type III pantothenate kinase: birA.

[Modules complete in this genome]
* Valine/isoleucine biosynthesis, pyruvate => valine / 2-oxobutanoate => isoleucine (M00019)
* Coenzyme A biosynthesis, pantothenate => CoA (M00120)
